A KEGG organism pathway
Organism: Rhodoferax sp. AJA081-3 (Prokaryotes > Bacteria > Betaproteobacteria > Rhodoferax) (part 8 of 8)
Genes are placed on KEGG's reference pathway by orthology. The organism may not use every step.

Further reactions
  R-S-Glutathione <=> R-S-Cysteinylglycine. R-S-Glutathione + H2O <=> R-S-Cysteinylglycine + L-Glutamate (R03916, EC 2.3.2.2). Catalysed by gamma-glutamyltranspeptidase / glutathione hydrolase: HZ993_23015, HZ993_23545.
  R-S-Cysteinylglycine <=> S-Substituted L-cysteine. R-S-Cysteinylglycine + H2O <=> S-Substituted L-cysteine + Glycine (R04951, EC 3.4.11.1, 3.4.11.2). Catalysed by leucyl aminopeptidase: HZ993_02460; aminopeptidase N: pepN.
  Glutathione disulfide <=> Glutathione. 2 Glutathione + NADP+ <=> Glutathione disulfide + NADPH + H+ (R00115, EC 1.8.1.7). Catalysed by glutathione reductase (NADPH): gorA (HZ993_20125).
  Glutathione disulfide <=> Glutathione. Hydrogen peroxide + 2 Glutathione <=> Glutathione disulfide + 2 H2O (R00274, EC 1.11.1.9). Catalysed by glutathione peroxidase: HZ993_03360, HZ993_14430.
  Glutathione disulfide <=> Glutathione. 2 Glutathione + ROOH <=> Glutathione disulfide + H2O + ROH (R12578, EC 1.11.1.27). Catalysed by glutaredoxin/glutathione-dependent peroxiredoxin: HZ993_13025.
  Nitroalkane <=> Nitrite. Ethylnitronate + Oxygen + Reduced FMN <=> Acetaldehyde + Nitrite + FMN + H2O (R00025, EC 1.13.12.16). Catalysed by nitronate monooxygenase: HZ993_05510, HZ993_06600, HZ993_08190.
  Peptide <=> L-Proline. Peptide + H2O <=> L-Proline + Peptide (R00135, EC 3.4.11.5). Catalysed by proline iminopeptidase: pip (HZ993_22680).
  (R)-Malate <=> Pyruvate. (R)-Malate + NAD+ <=> Pyruvate + CO2 + NADH + H+ (R00215, EC 1.1.1.83). Catalysed by tartrate dehydrogenase/decarboxylase / D-malate dehydrogenase: HZ993_00935.
  4-Carboxy-4-hydroxy-2-oxoadipate <=> Oxaloacetate. 4-Carboxy-4-hydroxy-2-oxoadipate <=> Oxaloacetate + Pyruvate (R00350, EC 4.1.3.17). Catalysed by 4-hydroxy-4-methyl-2-oxoglutarate aldolase: ligK.
  4-Hydroxy-2-oxoglutarate <=> Glyoxylate. 4-Hydroxy-2-oxoglutarate <=> Pyruvate + Glyoxylate (R00470, EC 4.1.3.42). Catalysed by 2-dehydro-3-deoxyphosphogluconate aldolase / (4S)-4-hydroxy-2-oxoglutarate aldolase: eda.
  L-Asparagine <=> L-Aspartate. L-Asparagine + H2O <=> L-Aspartate + Ammonia (R00485, EC 3.5.1.1, 3.5.1.38). Catalysed by L-asparaginase: HZ993_05720; glutamin-(asparagin-)ase: HZ993_23170.
  ITP <=> IMP. ITP + H2O <=> IMP + Diphosphate (R00720, EC 3.6.1.66). Catalysed by XTP/dITP diphosphohydrolase: rdgB.
  ITP <=> IDP. ATP + IDP <=> ADP + ITP (R00722, EC 2.7.4.6). Catalysed by nucleoside-diphosphate kinase: ndk.
  Ethanol <=> Acetaldehyde. Ethanol + NADP+ <=> Acetaldehyde + NADPH + H+ (R00746, EC 1.1.1.2). Catalysed by alcohol/geraniol dehydrogenase (NADP+): HZ993_21810.
  Ethanol <=> Acetaldehyde. Ethanol + NAD+ <=> Acetaldehyde + NADH + H+ (R00754, EC 1.1.1.1). Catalysed by alcohol dehydrogenase: HZ993_00315; S-(hydroxymethyl)glutathione dehydrogenase / alcohol dehydrogenase: HZ993_10080.
  D-Ribose <=> D-Ribose 5-phosphate. ATP + D-Ribose <=> ADP + D-Ribose 5-phosphate (R01051, EC 2.7.1.15). Catalysed by ribokinase: HZ993_02605.
  O-Acetyl-L-homoserine <=> L-Homocysteine. O-Acetyl-L-homoserine + Hydrogen sulfide <=> L-Homocysteine + Acetate (R01287, EC 2.5.1.49). Catalysed by O-acetylhomoserine (thiol)-lyase: HZ993_00740, HZ993_13750.
  Acyl-[acyl-carrier protein] <=> trans-2,3-Dehydroacyl-[acyl-carrier protein]. Acyl-[acyl-carrier protein] + NADP+ <=> trans-2,3-Dehydroacyl-[acyl-carrier protein] + NADPH + H+ (R01404, EC 1.3.1.10). Catalysed by enoyl-[acyl-carrier protein] reductase I: fabI.
  5-Methylcytosine <=> Thymine. 5-Methylcytosine + H2O <=> Thymine + Ammonia (R01411, EC 3.5.4.1). Catalysed by cytosine/creatinine deaminase: HZ993_03805.
  Cob(I)alamin <=> Cobamide coenzyme. ATP + Cob(I)alamin <=> Triphosphate + Cobamide coenzyme (R01492, EC 2.5.1.17). Catalysed by cob(I)alamin adenosyltransferase: HZ993_14540; cob(I)alamin adenosyltransferase: cobO.
  Deoxycytidine <=> dCMP. dCMP + H2O <=> Deoxycytidine + Orthophosphate (R01664, EC 3.1.3.5). Catalysed by 5'-nucleotidase: HZ993_09740; 5'/3'-nucleotidase: surE; 5'-nucleotidase / UDP-sugar diphosphatase: HZ993_21600.
  Pyridoxal <=> Pyridoxamine. Pyridoxamine + H2O + Oxygen <=> Pyridoxal + Ammonia + Hydrogen peroxide (R01710, EC 1.4.3.5). Catalysed by pyridoxamine 5'-phosphate oxidase: pdxH.
  Pyridoxal <=> Pyridoxine. Pyridoxine + Oxygen <=> Pyridoxal + Hydrogen peroxide (R01711, EC 1.4.3.5). Catalysed by pyridoxamine 5'-phosphate oxidase: pdxH.
  (R)-S-Lactoylglutathione <=> (R)-Lactate. (R)-S-Lactoylglutathione + H2O <=> Glutathione + (R)-Lactate (R01736, EC 3.1.2.6). Catalysed by hydroxyacylglutathione hydrolase: gloB (HZ993_01460).
  2-Keto-D-gluconic acid <=> D-Gluconic acid. D-Gluconic acid + NADP+ <=> 2-Keto-D-gluconic acid + NADPH + H+ (R01739, EC 1.1.1.215). Catalysed by glyoxylate/hydroxypyruvate/2-ketogluconate reductase: HZ993_05630.
  O-Acetyl-L-homoserine <=> L-Homoserine. Acetyl-CoA + L-Homoserine <=> CoA + O-Acetyl-L-homoserine (R01776, EC 2.3.1.31). Catalysed by homoserine O-acetyltransferase/O-succinyltransferase: HZ993_15110.
  D-Glucosamine <=> D-Glucosamine 6-phosphate. ATP + D-Glucosamine <=> ADP + D-Glucosamine 6-phosphate (R01961, EC 2.7.1.8). Catalysed by glucosamine kinase: HZ993_09485.
  O-Acetyl-L-homoserine <=> L-Homocysteine. O-Acetyl-L-homoserine + Thiosulfate + Thioredoxin + H+ <=> L-Homocysteine + Sulfite + Thioredoxin disulfide + Acetate (R02026). Catalysed by O-acetylhomoserine (thiol)-lyase: HZ993_00740, HZ993_13750.
  Nicotinamide-beta-riboside <=> Nicotinamide D-ribonucleotide. Nicotinamide D-ribonucleotide + H2O <=> Nicotinamide-beta-riboside + Orthophosphate (R02323, EC 3.1.3.5). Catalysed by 5'-nucleotidase: HZ993_09740; 5'/3'-nucleotidase: surE; 5'-nucleotidase / UDP-sugar diphosphatase: HZ993_21600.
  Nicotinamide D-ribonucleotide <=> NAD+. NAD+ + H2O <=> AMP + Nicotinamide D-ribonucleotide (R00103, EC 3.6.1.22). Catalysed by NAD+ diphosphatase: nudC.
  Nicotinamide D-ribonucleotide <=> NAD+. ATP + Nicotinamide D-ribonucleotide <=> Diphosphate + NAD+ (R00137, EC 2.7.7.1, 2.7.7.18). Catalysed by nicotinate-nucleotide adenylyltransferase: nadD; HTH-type transcriptional regulator, transcriptional repressor of NAD biosynthesis genes: HZ993_20595; bifunctional NMN adenylyltransferase/nudix hydrolase: HZ993_09755.
  Nicotinamide D-ribonucleotide <=> Nicotinate D-ribonucleotide. Nicotinamide D-ribonucleotide + H2O <=> Nicotinate D-ribonucleotide + Ammonia (R02322, EC 3.5.1.42). Catalysed by nicotinamide-nucleotide amidase: HZ993_11480.
  Nicotinamide-beta-riboside <=> Nicotinamide D-ribonucleotide. ATP + Nicotinamide-beta-riboside <=> ADP + Nicotinamide D-ribonucleotide (R02324, EC 2.7.1.22). Catalysed by HTH-type transcriptional regulator, transcriptional repressor of NAD biosynthesis genes: HZ993_20595.
  2,4-Diketo-3-deoxy-L-fuconate <=> (S)-Lactate. 2,4-Diketo-3-deoxy-L-fuconate + H2O <=> (S)-Lactate + Pyruvate (R10691, EC 3.7.1.26). Catalysed by 2,4-didehydro-3-deoxy-L-rhamnonate hydrolase: HZ993_01750.
  Deoxyuridine <=> dUMP. ATP + Deoxyuridine <=> ADP + dUMP (R02099, EC 2.7.1.21). Catalysed by thymidine kinase: HZ993_03980.
  Deoxyuridine <=> dUMP. dUMP + H2O <=> Deoxyuridine + Orthophosphate (R02102, EC 3.1.3.5). Catalysed by 5'-nucleotidase: HZ993_09740; 5'/3'-nucleotidase: surE; 5'-nucleotidase / UDP-sugar diphosphatase: HZ993_21600.
  Deoxyuridine <=> Uracil. Deoxyuridine + Orthophosphate <=> Uracil + 2-Deoxy-D-ribose 1-phosphate (R02484, EC 2.4.2.4). Catalysed by thymidine phosphorylase: HZ993_05605.
  (R)-Lactaldehyde <=> Methylglyoxal. (R)-Lactaldehyde + NAD+ <=> Methylglyoxal + NADH + H+ (R02527, EC 1.1.1.79). Catalysed by glyoxylate/hydroxypyruvate reductase: HZ993_10440.
  (R)-S-Lactoylglutathione <=> Methylglyoxal. (R)-S-Lactoylglutathione <=> Glutathione + Methylglyoxal (R02530, EC 4.4.1.5). Catalysed by lactoylglutathione lyase: HZ993_04735, gloA (HZ993_22890).
  beta-D-Fructose 6-phosphate <=> alpha-D-Glucose 6-phosphate. alpha-D-Glucose 6-phosphate <=> beta-D-Fructose 6-phosphate (R02740, EC 5.3.1.9). Catalysed by glucose-6-phosphate isomerase: pgi.
  2-Deoxy-D-ribose 5-phosphate <=> Deoxyribose. 2-Deoxy-D-ribose 5-phosphate + ADP <=> Deoxyribose + ATP (R02750, EC 2.7.1.15). Catalysed by ribokinase: HZ993_02605.
  3-Oxoacyl-[acyl-carrier protein] <=> (3R)-3-Hydroxyacyl-[acyl-carrier protein]. (3R)-3-Hydroxyacyl-[acyl-carrier protein] + NADP+ <=> 3-Oxoacyl-[acyl-carrier protein] + NADPH + H+ (R02767, EC 1.1.1.100). Catalysed by 3-oxoacyl-[acyl-carrier protein] reductase: HZ993_03505, fabG, HZ993_21875.
  (3R)-3-Hydroxyacyl-[acyl-carrier protein] <=> trans-2,3-Dehydroacyl-[acyl-carrier protein]. (3R)-3-Hydroxyacyl-[acyl-carrier protein] <=> trans-2,3-Dehydroacyl-[acyl-carrier protein] + H2O (R10208, EC 4.2.1.59). Catalysed by 3-hydroxyacyl-[acyl-carrier-protein] dehydratase: fabZ.
  UDP-N-acetylmuramoyl-L-alanine <=> UDP-N-acetylmuramoyl-L-alanyl-D-glutamate. ATP + UDP-N-acetylmuramoyl-L-alanine + D-Glutamate <=> ADP + Orthophosphate + UDP-N-acetylmuramoyl-L-alanyl-D-glutamate (R02783, EC 6.3.2.9). Catalysed by UDP-N-acetylmuramoylalanine--D-glutamate ligase: HZ993_19030.
  UDP-N-acetylmuramoyl-L-alanyl-gamma-D-glutamyl-L-lysine <=> UDPMurNAc(oyl-L-Ala-D-gamma-Glu-L-Lys-D-Ala-D-Ala). ATP + UDP-N-acetylmuramoyl-L-alanyl-gamma-D-glutamyl-L-lysine + D-Alanyl-D-alanine <=> ADP + Orthophosphate + UDPMurNAc(oyl-L-Ala-D-gamma-Glu-L-Lys-D-Ala-D-Ala) (R04573, EC 6.3.2.10). Catalysed by UDP-N-acetylmuramoyl-tripeptide--D-alanyl-D-alanine ligase: murF.
  UDPMurNAc(oyl-L-Ala-D-gamma-Glu-L-Lys-D-Ala-D-Ala) <=> MurAc(oyl-L-Ala-D-gamma-Glu-L-Lys-D-Ala-D-Ala)-diphospho-undecaprenol. UDPMurNAc(oyl-L-Ala-D-gamma-Glu-L-Lys-D-Ala-D-Ala) + di-trans,poly-cis-Undecaprenyl phosphate <=> UMP + MurAc(oyl-L-Ala-D-gamma-Glu-L-Lys-D-Ala-D-Ala)-diphospho-undecaprenol (R05629, EC 2.7.8.13). Catalysed by phospho-N-acetylmuramoyl-pentapeptide-transferase: HZ993_19025.
  MurAc(oyl-L-Ala-D-gamma-Glu-L-Lys-D-Ala-D-Ala)-diphospho-undecaprenol <=> Undecaprenyl-diphospho-N-acetylmuramoyl-(N-acetylglucosamine)-L-alanyl-gamma-D-glutamyl-L-lysyl-D-alanyl-D-alanine. MurAc(oyl-L-Ala-D-gamma-Glu-L-Lys-D-Ala-D-Ala)-diphospho-undecaprenol + UDP-N-acetyl-alpha-D-glucosamine <=> Undecaprenyl-diphospho-N-acetylmuramoyl-(N-acetylglucosamine)-L-alanyl-gamma-D-glutamyl-L-lysyl-D-alanyl-D-alanine + UDP (R05662, EC 2.4.1.227). Catalysed by UDP-N-acetylglucosamine--N-acetylmuramyl-(pentapeptide) pyrophosphoryl-undecaprenol N-acetylglucosamine transferase: murG.
  XTP <=> Xanthosine 5'-phosphate. XTP + H2O <=> Xanthosine 5'-phosphate + Diphosphate (R02720, EC 3.6.1.66). Catalysed by XTP/dITP diphosphohydrolase: rdgB.
  Pantetheine <=> Pantetheine 4'-phosphate. ATP + Pantetheine <=> ADP + Pantetheine 4'-phosphate (R02971, EC 2.7.1.33). Catalysed by type III pantothenate kinase: HZ993_12595.
  UDP-N-acetylmuramoyl-L-alanine <=> UDP-N-acetylmuramate. ATP + UDP-N-acetylmuramate + L-Alanine <=> ADP + Orthophosphate + UDP-N-acetylmuramoyl-L-alanine (R03193, EC 6.3.2.8). Catalysed by UDP-N-acetylmuramate--alanine ligase: HZ993_19045.
  Pseudouridine <=> Pseudouridine 5'-phosphate. ATP + Pseudouridine <=> ADP + Pseudouridine 5'-phosphate (R03315, EC 2.7.1.83). Catalysed by pseudouridine kinase: HZ993_18540.
  2-Carboxy-2,5-dihydro-5-oxofuran-2-acetate <=> 2-Oxo-2,3-dihydrofuran-5-acetate. 2-Carboxy-2,5-dihydro-5-oxofuran-2-acetate <=> 2-Oxo-2,3-dihydrofuran-5-acetate + CO2 (R03470, EC 4.1.1.44). Catalysed by 4-carboxymuconolactone decarboxylase: HZ993_06450, HZ993_13245.
  2',3'-Cyclic AMP <=> 3'-AMP. 2',3'-Cyclic AMP + H2O <=> 3'-AMP (R03537, EC 3.1.4.16). Catalysed by 2',3'-cyclic-nucleotide 2'-phosphodiesterase / 3'-nucleotidase: HZ993_02055.
  3'-AMP <=> Adenosine. 3'-AMP + H2O <=> Adenosine + Orthophosphate (R01562, EC 3.1.3.6). Catalysed by 2',3'-cyclic-nucleotide 2'-phosphodiesterase / 3'-nucleotidase: HZ993_02055; 5'/3'-nucleotidase: surE.
  2',3'-Cyclic UMP <=> 3'-UMP. 2',3'-Cyclic UMP + H2O <=> 3'-UMP (R03538, EC 3.1.4.16). Catalysed by 2',3'-cyclic-nucleotide 2'-phosphodiesterase / 3'-nucleotidase: HZ993_02055.
  3'-UMP <=> Uridine. 3'-UMP + H2O <=> Uridine + Orthophosphate (R01877, EC 3.1.3.6). Catalysed by 2',3'-cyclic-nucleotide 2'-phosphodiesterase / 3'-nucleotidase: HZ993_02055; 5'/3'-nucleotidase: surE.
  Carbamate <=> Carbamoyl phosphate. ATP + Carbamate <=> ADP + Carbamoyl phosphate (R01395, EC 6.3.5.5). Catalysed by carbamoyl-phosphate synthase large subunit: carB; carbamoyl-phosphate synthase small subunit: carA.
  Hydrogen selenide <=> Selenophosphoric acid. ATP + Hydrogen selenide + H2O <=> AMP + Selenophosphoric acid + Orthophosphate (R03595, EC 2.7.9.3). Catalysed by selenide, water dikinase: selD (HZ993_06090).
  Glutaminyl-tRNA <=> L-Glutamine. ATP + L-Glutamine + tRNA(Gln) <=> AMP + Diphosphate + Glutaminyl-tRNA (R03652, EC 6.1.1.18). Catalysed by glutaminyl-tRNA synthetase: HZ993_23845.
  Phylloquinone <=> Phylloquinol. Phylloquinone + NADH + H+ <=> Phylloquinol + NAD+ (R03816, EC 1.6.5.2). Catalysed by NAD(P)H dehydrogenase (quinone): HZ993_23710; NAD(P)H dehydrogenase (quinone): HZ993_05830, HZ993_18825.
  Glutaminyl-tRNA <=> L-Glutamyl-tRNA(Gln). Glutaminyl-tRNA + L-Glutamate + Orthophosphate + ADP <=> L-Glutamyl-tRNA(Gln) + L-Glutamine + ATP + H2O (R03905, EC 6.3.5.7). Catalysed by aspartyl-tRNA(Asn)/glutamyl-tRNA(Gln) amidotransferase subunit A: gatA (HZ993_13495), HZ993_15490; aspartyl-tRNA(Asn)/glutamyl-tRNA(Gln) amidotransferase subunit B: gatB (HZ993_13500); aspartyl-tRNA(Asn)/glutamyl-tRNA(Gln) amidotransferase subunit C: gatC (HZ993_13490).
  2',3'-Cyclic CMP <=> 3'-CMP. 2',3'-Cyclic CMP + H2O <=> 3'-CMP (R03929, EC 3.1.4.16). Catalysed by 2',3'-cyclic-nucleotide 2'-phosphodiesterase / 3'-nucleotidase: HZ993_02055.
  3'-CMP <=> Cytidine. 3'-CMP + H2O <=> Cytidine + Orthophosphate (R02370, EC 3.1.3.6). Catalysed by 2',3'-cyclic-nucleotide 2'-phosphodiesterase / 3'-nucleotidase: HZ993_02055; 5'/3'-nucleotidase: surE.
  3-Hydroxyisovaleryl-CoA <=> 3-Methylcrotonyl-CoA. 3-Hydroxyisovaleryl-CoA <=> 3-Methylcrotonyl-CoA + H2O (R04137, EC 4.2.1.17). Catalysed by enoyl-CoA hydratase: HZ993_19265; 3-hydroxyacyl-CoA dehydrogenase / enoyl-CoA hydratase / 3-hydroxybutyryl-CoA epimerase: HZ993_01510.
  (2S,3S)-3-Hydroxy-2-methylbutanoyl-CoA <=> 2-Methylacetoacetyl-CoA. (2S,3S)-3-Hydroxy-2-methylbutanoyl-CoA + NAD+ <=> 2-Methylacetoacetyl-CoA + NADH + H+ (R04203, EC 1.1.1.35). Catalysed by 3-hydroxyacyl-CoA dehydrogenase / enoyl-CoA hydratase / 3-hydroxybutyryl-CoA epimerase: HZ993_01510.
  (2S,3S)-3-Hydroxy-2-methylbutanoyl-CoA <=> 2-Methylbut-2-enoyl-CoA. (2S,3S)-3-Hydroxy-2-methylbutanoyl-CoA <=> 2-Methylbut-2-enoyl-CoA + H2O (R04204, EC 4.2.1.17). Catalysed by enoyl-CoA hydratase: HZ993_19265; 3-hydroxyacyl-CoA dehydrogenase / enoyl-CoA hydratase / 3-hydroxybutyryl-CoA epimerase: HZ993_01510.
  2-Methylbut-2-enoyl-CoA <=> (S)-2-Methylbutanoyl-CoA. (S)-2-Methylbutanoyl-CoA + Acceptor <=> 2-Methylbut-2-enoyl-CoA + Reduced acceptor (R03172, EC 1.3.8.1, 1.3.8.7). Catalysed by butyryl-CoA dehydrogenase: HZ993_10505; acyl-CoA dehydrogenase: HZ993_05755, HZ993_08885, HZ993_18715, HZ993_22155.
  2-Hydroxy-2-hydropyrone-4,6-dicarboxylate <=> 2-Pyrone-4,6-dicarboxylate. 2-Hydroxy-2-hydropyrone-4,6-dicarboxylate + NAD+ <=> 2-Pyrone-4,6-dicarboxylate + NADH + H+ (R04278, EC 1.1.1.312). Catalysed by 2-hydroxy-4-carboxymuconate semialdehyde hemiacetal dehydrogenase: HZ993_17880.
  2-Pyrone-4,6-dicarboxylate <=> (1E)-4-Oxobut-1-ene-1,2,4-tricarboxylate. 2-Pyrone-4,6-dicarboxylate + H2O <=> (1E)-4-Oxobut-1-ene-1,2,4-tricarboxylate (R04277, EC 3.1.1.57). Catalysed by 2-pyrone-4,6-dicarboxylate lactonase: HZ993_17895.
  2-Hydroxy-2-hydropyrone-4,6-dicarboxylate <=> 2-Pyrone-4,6-dicarboxylate. 2-Hydroxy-2-hydropyrone-4,6-dicarboxylate + NADP+ <=> 2-Pyrone-4,6-dicarboxylate + NADPH + H+ (R04279, EC 1.1.1.312). Catalysed by 2-hydroxy-4-carboxymuconate semialdehyde hemiacetal dehydrogenase: HZ993_17880.
  4-Carboxy-4-hydroxy-2-oxoadipate <=> (1E)-4-Oxobut-1-ene-1,2,4-tricarboxylate. 4-Carboxy-4-hydroxy-2-oxoadipate <=> (1E)-4-Oxobut-1-ene-1,2,4-tricarboxylate + H2O (R04478, EC 4.2.1.83). Catalysed by 4-oxalmesaconate hydratase: HZ993_17905.
  L-Selenocystathionine <=> Selenohomocysteine. L-Selenocystathionine + H2O <=> Selenohomocysteine + Ammonia + Pyruvate (R04941, EC 4.4.1.13). Catalysed by cysteine-S-conjugate beta-lyase: HZ993_02005.
  Selenohomocysteine <=> L-Selenomethionine. Selenohomocysteine + 5-Methyltetrahydropteroyltri-L-glutamate <=> L-Selenomethionine + Tetrahydropteroyltri-L-glutamate (R09365, EC 2.1.1.13, 2.1.1.14). Catalysed by 5-methyltetrahydrofolate--homocysteine methyltransferase: HZ993_14200, metH; 5-methyltetrahydropteroyltriglutamate--homocysteine methyltransferase: HZ993_23030.
  L-Selenomethionine <=> Methaneselenol. L-Selenomethionine + H2O <=> Methaneselenol + Ammonia + 2-Oxobutanoate (R04770, EC 4.4.1.11). Catalysed by methionine-gamma-lyase: HZ993_05940.
  L-Selenomethionine <=> Selenomethionyl-tRNA(Met). ATP + L-Selenomethionine + tRNA(Met) <=> AMP + Diphosphate + Selenomethionyl-tRNA(Met) (R04773, EC 6.1.1.10). Catalysed by methionyl-tRNA synthetase: metG (HZ993_21430).
  2',3'-Cyclic GMP <=> Guanosine 3'-phosphate. 2',3'-Cyclic GMP + H2O <=> Guanosine 3'-phosphate (R05135, EC 3.1.4.16). Catalysed by 2',3'-cyclic-nucleotide 2'-phosphodiesterase / 3'-nucleotidase: HZ993_02055.
  Guanosine 3'-phosphate <=> Guanosine. Guanosine 3'-phosphate + H2O <=> Guanosine + Orthophosphate (R02148, EC 3.1.3.6). Catalysed by 2',3'-cyclic-nucleotide 2'-phosphodiesterase / 3'-nucleotidase: HZ993_02055; 5'/3'-nucleotidase: surE.
  trans-3-Chloroallyl aldehyde <=> trans-3-Chloro-2-propene-1-ol. trans-3-Chloro-2-propene-1-ol + NAD+ <=> trans-3-Chloroallyl aldehyde + NADH + H+ (R05233, EC 1.1.1.1). Catalysed by alcohol dehydrogenase: HZ993_00315; S-(hydroxymethyl)glutathione dehydrogenase / alcohol dehydrogenase: HZ993_10080.
  cis-3-Chloroallyl aldehyde <=> cis-3-Chloro-2-propene-1-ol. cis-3-Chloro-2-propene-1-ol + NAD+ <=> cis-3-Chloroallyl aldehyde + NADH + H+ (R05234, EC 1.1.1.1). Catalysed by alcohol dehydrogenase: HZ993_00315; S-(hydroxymethyl)glutathione dehydrogenase / alcohol dehydrogenase: HZ993_10080.
  Chloroacetic acid <=> Glycolate. Chloroacetic acid + H2O <=> Glycolate + Hydrochloric acid (R05287, EC 3.8.1.3). Catalysed by haloacetate dehalogenase: HZ993_11570.
  cis-2-Chloro-4-carboxymethylenebut-2-en-1,4-olide <=> 2-Chloromaleylacetate. cis-2-Chloro-4-carboxymethylenebut-2-en-1,4-olide + H2O <=> 2-Chloromaleylacetate (R05511, EC 3.1.1.45). Catalysed by carboxymethylenebutenolidase: HZ993_07825.
  L-Allothreonine <=> Glycine. L-Allothreonine <=> Glycine + Acetaldehyde (R06171, EC 4.1.2.48). Catalysed by threonine aldolase: ltaE, HZ993_18480.
  (R,R)-Tartaric acid <=> 2-Hydroxy-3-oxosuccinate. (R,R)-Tartaric acid + NAD+ <=> 2-Hydroxy-3-oxosuccinate + NADH + H+ (R06180, EC 1.1.1.93). Catalysed by tartrate dehydrogenase/decarboxylase / D-malate dehydrogenase: HZ993_00935.
  4-Fluoromuconolactone <=> 2-Maleylacetate. 4-Fluoromuconolactone + H2O <=> 2-Maleylacetate + Hydrofluoric acid (R08121, EC 3.1.1.45). Catalysed by carboxymethylenebutenolidase: HZ993_07825.
  Linamarin <=> Acetone cyanohydrin. Linamarin + H2O <=> Acetone cyanohydrin + beta-D-Glucose (R10040, EC 3.2.1.21). Catalysed by beta-glucosidase: HZ993_09890, HZ993_23605.
  (S)-2-Aminobutanoate <=> 2-Oxobutanoate. (S)-2-Aminobutanoate + 2-Oxoglutarate <=> 2-Oxobutanoate + L-Glutamate (R10991, EC 2.6.1.42). Catalysed by branched-chain amino acid aminotransferase: HZ993_14465.
  (S)-2-Aminobutanoate <=> gamma-L-Glutamyl-L-2-aminobutyrate. ATP + L-Glutamate + (S)-2-Aminobutanoate <=> ADP + Orthophosphate + gamma-L-Glutamyl-L-2-aminobutyrate (R10993, EC 6.3.2.2). Catalysed by glutamate---cysteine ligase: gshA, HZ993_23270.
  gamma-L-Glutamyl-L-2-aminobutyrate <=> Ophthalmate. ATP + gamma-L-Glutamyl-L-2-aminobutyrate + Glycine <=> ADP + Orthophosphate + Ophthalmate (R10994, EC 6.3.2.3). Catalysed by glutathione synthase: gshB.
  H. pylori KDO2-lipid IVA <=> Stearoyl-KDO2-lipid IVA. Octadecanoyl-[acyl-carrier protein] + H. pylori KDO2-lipid IVA <=> Stearoyl-KDO2-lipid IVA + Acyl-carrier protein (R12193, EC 2.3.1.-). Catalysed by Kdo2-lipid IVA lauroyltransferase/acyltransferase: HZ993_13595, HZ993_20720.
  Acyl-[acyl-carrier protein] <=> Acyl phosphate. Acyl-[acyl-carrier protein] + Orthophosphate <=> Acyl phosphate + Acyl-carrier protein (R12240, EC 2.3.1.274). Catalysed by phosphate acyltransferase: plsX (HZ993_08300).
  Daidzin <=> Daidzein. Daidzin + H2O <=> Daidzein + beta-D-Glucose (R13051, EC 3.2.1.21). Catalysed by beta-glucosidase: HZ993_09890, HZ993_23605.
  Acyl-[acyl-carrier protein] + Malonyl-[acyl-carrier protein] <=> 3-Oxoacyl-[acyl-carrier protein] + CO2 + Acyl-carrier protein (R02768, EC 2.3.1.179, 2.3.1.41). Catalysed by 3-oxoacyl-[acyl-carrier-protein] synthase I: HZ993_05050; 3-oxoacyl-[acyl-carrier-protein] synthase II: HZ993_05035, fabF.
  Magnesium protoporphyrin monomethyl ester + S-Adenosyl-L-methionine + H2O <=> 13(1)-Hydroxy-magnesium-protoporphyrin IX 13-monomethyl ester + 5'-Deoxyadenosine + L-Methionine (R06268, EC 1.21.98.3). Catalysed by anaerobic magnesium-protoporphyrin IX monomethyl ester cyclase: bchE (HZ993_05910).
  13(1)-Hydroxy-magnesium-protoporphyrin IX 13-monomethyl ester + S-Adenosyl-L-methionine <=> 13(1)-Oxo-magnesium-protoporphyrin IX 13-monomethyl ester + 5'-Deoxyadenosine + L-Methionine (R06269, EC 1.21.98.3). Catalysed by anaerobic magnesium-protoporphyrin IX monomethyl ester cyclase: bchE.
  13(1)-Oxo-magnesium-protoporphyrin IX 13-monomethyl ester + S-Adenosyl-L-methionine <=> Divinylprotochlorophyllide + 5'-Deoxyadenosine + L-Methionine (R06270, EC 1.21.98.3). Catalysed by anaerobic magnesium-protoporphyrin IX monomethyl ester cyclase: bchE.

Other genes on the map
  ccoN (HZ993_04895): cytochrome-c oxidase, cbb3-type subunit I [K00404; EC 7.1.1.9]
  ccoO (HZ993_04890): cytochrome-c oxidase, cbb3-type subunit II [K00405]
  ccoP (HZ993_04880): cytochrome-c oxidase, cbb3-type subunit III [K00406]
  HZ993_04885: CcoQ/FixQ family Cbb3-type cytochrome c oxidase assembly chaperone [K00407]
  petA (HZ993_21005): ubiquinol-cytochrome c reductase iron-sulfur subunit [K00411; EC 7.1.1.8]
  HZ993_21010: cytochrome bc complex cytochrome b subunit [K00412]
  HZ993_21015: cytochrome c1 [K00413]
  HZ993_22030: fatty acid desaturase [K00507; EC 1.14.19.1]
  atpB (HZ993_12935): F0F1 ATP synthase subunit A [K02108]
  HZ993_12925: F0F1 ATP synthase subunit B [K02109]
  atpE (HZ993_12930): F0F1 ATP synthase subunit C [K02110]
  HZ993_12915: F0F1 ATP synthase subunit alpha [K02111; EC 7.1.2.2, 7.2.2.1]
  atpD (HZ993_12905): F0F1 ATP synthase subunit beta [K02112; EC 7.1.2.2, 7.2.2.1]
  HZ993_12920: F0F1 ATP synthase subunit delta [K02113]
  HZ993_12900: F0F1 ATP synthase subunit epsilon [K02114]
  atpG (HZ993_12910): F0F1 ATP synthase subunit gamma [K02115]
  HZ993_19625: cytochrome c oxidase assembly protein [K02258]
  ctaD (HZ993_19620): cytochrome c oxidase subunit I [K02274; EC 7.1.1.9]
  coxB (HZ993_19615): cytochrome c oxidase subunit II [K02275; EC 7.1.1.9]
  HZ993_19635: cytochrome c oxidase subunit 3 [K02276; EC 7.1.1.9]
  waaC (HZ993_22110): lipopolysaccharide heptosyltransferase I [K02841; EC 2.4.99.23]
  waaF (HZ993_14475): lipopolysaccharide heptosyltransferase II [K02843; EC 2.4.99.24]
  HZ993_19010: penicillin-binding protein 2 [K03587; EC 3.4.16.4]
  HZ993_19105: biosynthetic peptidoglycan transglycosylase [K03814; EC 2.4.99.28]
  HZ993_17560: aromatic ring-hydroxylating dioxygenase subunit alpha [K03862; EC 1.14.13.82]
  HZ993_17565: oxidoreductase [K03863]
  HZ993_19565: NAD(P)/FAD-dependent oxidoreductase [K03885; EC 1.6.5.9]
  HZ993_10045: PBP1A family penicillin-binding protein [K05366; EC 2.4.99.28, 3.4.16.4]
  HZ993_20755: penicillin-binding protein 1A [K05366; EC 2.4.99.28, 3.4.16.4]
  pbpC (HZ993_18395): penicillin-binding protein 1C [K05367; EC 2.4.99.28]
  pbpC (HZ993_22470): penicillin-binding protein 1C [K05367; EC 2.4.99.28]
  mrdA (HZ993_13470): penicillin-binding protein 2 [K05515; EC 3.4.16.4]
  HZ993_13105: D-alanyl-D-alanine carboxypeptidase [K07258; EC 3.4.16.4]
  dacB (HZ993_16070): D-alanyl-D-alanine carboxypeptidase/D-alanyl-D-alanine-endopeptidase [K07259; EC 3.4.16.4, 3.4.21.-]
  HZ993_00140: c-type cytochrome [K08738]
  HZ993_03510: acyl-CoA desaturase [K22769; EC 1.14.19.-]
  HZ993_15015: SCP2 sterol-binding domain-containing protein [K24843]
  HZ993_22300: alpha-hydroxy-acid oxidizing protein [K29125; EC 1.1.5.15]

Name of this pathway: Metabolic pathways - Rhodoferax sp. AJA081-3
KEGG pathway rhoa01100

Modules complete in this genome
  Valine/isoleucine biosynthesis, pyruvate => valine / 2-oxobutanoate => isoleucine (M00019)
  Serine biosynthesis, glycerate-3P => serine (M00020)
  Cysteine biosynthesis, serine => cysteine (M00021)
  Shikimate pathway, phosphoenolpyruvate + erythrose-4P => chorismate (M00022)
  Tryptophan biosynthesis, chorismate => tryptophan (M00023)
  Phenylalanine biosynthesis, chorismate => phenylpyruvate => phenylalanine (M00024)
  Tyrosine biosynthesis, chorismate => HPP => tyrosine (M00025)
  Riboflavin biosynthesis, plants and bacteria, GTP => riboflavin/FMN/FAD (M00125)
  Tetrahydrofolate biosynthesis, GTP => THF (M00126)
  Histidine biosynthesis, PRPP => histidine (M00026)
  Ornithine biosynthesis, glutamate => ornithine (M00028)
  Pyrimidine degradation, uracil => beta-alanine, thymine => 3-aminoisobutanoate (M00046)
  De novo purine biosynthesis, PRPP + glutamine => IMP (M00048)
  Adenine ribonucleotide biosynthesis, IMP => ADP,ATP (M00049)
  Guanine ribonucleotide biosynthesis, IMP => GDP,GTP (M00050)
  Pyrimidine ribonucleotide biosynthesis, UMP => UDP/UTP,CDP/CTP (M00052)
  Cytochrome c oxidase, cbb3-type (M00156)
  Deoxyribonucleotide biosynthesis, ADP/GDP/CDP/UDP => dATP/dGTP/dCTP/dUTP (M00053)
  beta-Oxidation, acyl-CoA synthesis (M00086)
  CMP-KDO biosynthesis, ribulose-5P => CMP-KDO (M00063)
  ADP-LDmanHep biosynthesis, sedoheptulose-7P => ADP-LDmanHep (M00064)
  Histidine degradation, histidine => N-formiminoglutamate => glutamate (M00045)
  NADH:quinone oxidoreductase, prokaryotes (M00144)
  Succinate dehydrogenase, prokaryotes (M00149)
  Citrate cycle, first carbon oxidation, oxaloacetate => 2-oxoglutarate (M00010)
  Citrate cycle, second carbon oxidation, 2-oxoglutarate => oxaloacetate (M00011)
  Glyoxylate cycle (M00012)
  Glycolysis, core module involving three-carbon compounds (M00002)
  Gluconeogenesis, oxaloacetate => fructose-6P (M00003)
  PRPP biosynthesis, ribose-5P => PRPP (M00005)
  Glycolysis (Embden-Meyerhof pathway), glucose => pyruvate (M00001)
  NAD biosynthesis, aspartate => quinolinate => NAD (M00115)
  Glutathione biosynthesis, glutamate => glutathione (M00118)
  Pantothenate biosynthesis, valine/L-aspartate => pantothenate (M00119)
  Pentose phosphate pathway, non-oxidative phase, fructose-6P => ribose-5P (M00007)
  Citrate cycle (TCA cycle, Krebs cycle) (M00009)
  Proline biosynthesis, glutamate => proline (M00015)
  Lysine biosynthesis, succinyl-DAP pathway, aspartate => lysine (M00016)
  Threonine biosynthesis, aspartate => homoserine => threonine (M00018)
  Coenzyme A biosynthesis, pantothenate => CoA (M00120)
  Biotin biosynthesis, pimeloyl-ACP/CoA => biotin (M00123)
  Cytochrome bc1 complex respiratory unit (M00151)
  Cytochrome c oxidase, prokaryotes (M00155)
  Glycine cleavage system (M00621)
  Assimilatory nitrate reduction, nitrate => ammonia (M00531)
  Isoleucine biosynthesis, threonine => 2-oxobutanoate => isoleucine (M00570)
  F-type ATPase, prokaryotes and chloroplasts (M00157)
  Leucine biosynthesis, 2-oxoisovalerate => 2-oxoisocaproate (M00432)
  Fatty acid biosynthesis, initiation (M00082)
  Fatty acid biosynthesis, elongation (M00083)
  CAM (Crassulacean acid metabolism), dark (M00168)
  Pyruvate oxidation, pyruvate => acetyl-CoA (M00307)
  beta-Oxidation (M00087)
  Arginine biosynthesis, ornithine => arginine (M00844)
  dTDP-L-Rha biosynthesis, Glc-1P => dTDP-L-Rha (M00793)
  Lipoic acid biosynthesis, plants and bacteria, octanoyl-ACP => dihydrolipoyl-E2/H (M00881)
  Molybdenum cofactor biosynthesis, GTP => molybdenum cofactor (M00880)
  Pyrimidine deoxyribonucleotide biosynthesis, UDP => dTTP (M00938)
  Guanine ribonucleotide degradation, GMP => Urate (M00959)
  UDP-GlcNAc biosynthesis, prokaryotes, Fru-6P => UDP-GlcNAc (M00909)
  Adenine ribonucleotide degradation, AMP => Urate (M00958)
  UDP-MurNAc biosynthesis, Fru-6P => UDP-MurNAc (M00995)
  PreQ1 biosynthesis, GTP => 7-Aminomethyl-7-deazaguanine (M00988)
  UDP-MurNAc biosynthesis, anhMurNAc => UDP-MurNAc (M00996)
  GDP-Man biosynthesis, Fru-6P => GDP-Man (M01000)

Related pathways
  Glycolysis / Gluconeogenesis; Citrate cycle (TCA cycle); Pentose phosphate pathway; Pentose and glucuronate interconversions; Fructose and mannose metabolism; Galactose metabolism; Fatty acid biosynthesis; Fatty acid degradation; Ubiquinone and other terpenoid-quinone biosynthesis; Oxidative phosphorylation; Arginine biosynthesis; Purine metabolism; Pyrimidine metabolism; Alanine, aspartate and glutamate metabolism; Glycine, serine and threonine metabolism; Monobactam biosynthesis; Cysteine and methionine metabolism; Valine, leucine and isoleucine degradation; Valine, leucine and isoleucine biosynthesis; Lysine biosynthesis; Lysine degradation; Arginine and proline metabolism; Carbapenem biosynthesis; Histidine metabolism; Tyrosine metabolism; Phenylalanine metabolism; Chlorocyclohexane and chlorobenzene degradation; Benzoate degradation; Fluorobenzoate degradation; Tryptophan metabolism; Phenylalanine, tyrosine and tryptophan biosynthesis; Novobiocin biosynthesis; beta-Alanine metabolism; Taurine and hypotaurine metabolism; Phosphonate and phosphinate metabolism; Selenocompound metabolism; Cyanoamino acid metabolism; D-Amino acid metabolism; Glutathione metabolism; Starch and sucrose metabolism; Amino sugar and nucleotide sugar metabolism; Streptomycin biosynthesis; Polyketide sugar unit biosynthesis; Acarbose and validamycin biosynthesis; Lipopolysaccharide biosynthesis; O-Antigen nucleotide sugar biosynthesis; Exopolysaccharide biosynthesis; Peptidoglycan biosynthesis; Teichoic acid biosynthesis; Glycerolipid metabolism; Inositol phosphate metabolism; Glycerophospholipid metabolism; alpha-Linolenic acid metabolism; Sphingolipid metabolism; Pyruvate metabolism; Xylene degradation; Toluene degradation; Chloroalkane and chloroalkene degradation; Naphthalene degradation; Aminobenzoate degradation; Glyoxylate and dicarboxylate metabolism; Nitrotoluene degradation; Propanoate metabolism; Styrene degradation; Butanoate metabolism; C5-Branched dibasic acid metabolism; One carbon pool by folate; Methane metabolism; Carbon fixation by Calvin cycle; Other carbon fixation pathways; Thiamine metabolism; Riboflavin metabolism; Vitamin B6 metabolism; Nicotinate and nicotinamide metabolism; Pantothenate and CoA biosynthesis; Biotin metabolism; Lipoic acid metabolism; Folate biosynthesis; Porphyrin metabolism; Terpenoid backbone biosynthesis; Carotenoid biosynthesis; Pinene, camphor and geraniol degradation; Nitrogen metabolism; Sulfur metabolism; Caprolactam degradation; Degradation of flavonoids; Biosynthesis of various plant secondary metabolites; Biosynthesis of unsaturated fatty acids
